Phycisphaera-mikurensis (paromita98/RECONSTRUCTION-OF-GENOME-SCALE-METABOLIC-MODEL): adenine and adenosine salvage II
Organism: Phycisphaera mikurensis
6 reactions.

1. Adenosine ribohydrolase (rxn00927_c0), EC 3.2.2.1
   H2O + Adenosine -> Adenine + D-Ribose  (cytosol)

2. AMP:diphosphate phospho-D-ribosyltransferase (rxn00139_c0), EC 2.4.2.8
   Adenine + PRPP -> H+ + AMP + PPi  (cytosol)

3. Adenosine ribohydrolase (rxn15162_c0), EC 3.2.2.1
   H2O + Adenosine <-> Adenine + beta-D-Ribofuranose  (cytosol)

4. GMP:diphosphate 5-phospho-alpha-D-ribosyltransferase (rxn00915_c0), EC 2.4.2.8
   PRPP + Guanine -> H+ + PPi + GMP  (cytosol)

5. 1-(5'-Phosphoribosyl)-5-amino-4-imidazolecarboxamide:pyrophosphate phosphoribosyltransferase (rxn03039_c0), EC 2.4.2.7
   PRPP + 5-Amino-4-imidazolecarboxyamide -> H+ + PPi + AICAR  (cytosol)

6. adenine phosphoribosyltransferase (rxn12778_c0), EC 2.4.2.7
   H+ + PPi + AICAR <-> PRPP + C04051  (cytosol)